beta-Alanine metabolism in an organism or community that the file does not name
Subsystem of unknown_taxon_SEED_model (freiburgermsu/CommScores), a genome-scale metabolic model of an organism or community that the file does not name. It holds 3 reactions and 8 genes.
The model file names no subsystems; reactions are grouped by the subsystem or pathway that their identifiers have in BiGG, VMH, KEGG or MetaCyc, so a group may be only a fragment of its pathway.

reaction | equation | compartment | EC | gene rule | PMID
rxn00346_c0: L aspartate 1 carboxy lyase beta alanine forming | L-Aspartate + H+ => CO2 + beta-Alanine | cytosol | 4.1.1.11, 4.1.1.15 | KA_S6_assembly.RAST.CDS.2557 or KA_S6_assembly.RAST.CDS.2557_mRNA | -
rxn00653_c0: 3 aminopropanal NAD plus oxidoreductase | NADH + 2 H+ + beta-Alanine <=> H2O + NAD + 3-Aminopropanal | cytosol | 1.2.1.-, 1.2.1.19, 1.2.1.3 | KA_S6_assembly.RAST.CDS.2133 or KA_S6_assembly.RAST.CDS.2133_mRNA or KA_S6_assembly.RAST.CDS.3114 or KA_S6_assembly.RAST.CDS.3114_mRNA | -
rxn01791_c0: Pantoate beta alanine ligase AMP forming | ATP + beta-Alanine + Pantoate => PPi + AMP + 2 H+ + PAN | cytosol | 6.3.2.1 | KA_S6_assembly.RAST.CDS.2558 or KA_S6_assembly.RAST.CDS.2558_mRNA | -